SRR9220387.asm1 (Gibbons-Lab/2021_microbiome_course_data): Vitamins and Cofactor Biosynthesis
Organism: an organism or community that the file does not name
8 reactions and 6 genes.
The model file names no subsystems; reactions are grouped by the subsystem or pathway that their identifiers have in BiGG, VMH, KEGG or MetaCyc, so a group may be only a fragment of its pathway.

1. Adenosylcobinamide-phosphate synthase (ADCPS1), EC 6.3.1.10
   Adenosyl-cobyric acid + 1-Aminopropan-2-ol + ATP => Adenosyl cobinamide + ADP + H+ + Phosphate  (cytosol)
   Genes: k141_36_121

2. Adenosylcobinamide-phosphate synthase (ADCPS2), EC 6.3.1.10
   Adenosyl-cobyric acid + D-1-Aminopropan-2-ol O-phosphate + ATP => Adenosyl cobinamide phosphate + ADP + H+ + Phosphate  (cytosol)
   Genes: k141_36_121 or k141_36_84

3. Hydroxymethylpyrimidine kinase (CTP) (HMPK2)
   4-Amino-5-hydroxymethyl-2-methylpyrimidine + CTP => 4-Amino-2-methyl-5-phosphomethylpyrimidine + CDP + H+  (cytosol)
   Genes: k141_147_39

4. Hydroxymethylpyrimidine kinase (UTP) (HMPK3)
   4-Amino-5-hydroxymethyl-2-methylpyrimidine + UTP => 4-Amino-2-methyl-5-phosphomethylpyrimidine + H+ + UDP  (cytosol)
   Genes: k141_147_39

5. Hydroxymethylpyrimidine kinase (GTP) (HMPK4)
   4-Amino-5-hydroxymethyl-2-methylpyrimidine + GTP => 4-Amino-2-methyl-5-phosphomethylpyrimidine + GDP + H+  (cytosol)
   Genes: k141_147_39

6. 5,10-methylenetetrahydrofolate reductase (FADH2) (MTHFR), EC 1.7.99.5
   Flavin adenine dinucleotide reduced + H+ + 5,10-Methylenetetrahydrofolate => 5-Methyltetrahydrofolate + Flavin adenine dinucleotide oxidized  (cytosol)
   Genes: k141_148_127

7. Phosphopantothenate-cysteine ligase (PPNCL), EC 6.3.2.5
   D-4'-Phosphopantothenate + CTP + L-Cysteine => N-((R)-4-Phosphopantothenoyl)-L-cysteine + CDP + H+ + Phosphate  (cytosol)
   Genes: k141_65_43

8. Protoporphyrinogen oxidase (anaerobic, menaquinone) (PPPGO2)
   3 Menaquinone 8 + Protoporphyrinogen IX => 3 Menaquinol 8 + Protoporphyrin  (cytosol)
   Genes: k141_129_84

Genes: k141_36_121, k141_36_84, k141_147_39, k141_148_127, k141_65_43, k141_129_84